One subsystem of Path2Models BMID000000141264, a genome-scale metabolic model of Acetobacter pasteurianus IFO 3283-12: 13 reactions and 8 genes.
The model assigns no subsystems; reactions are grouped by the KEGG pathway of their KEGG reaction, so a group may be only a fragment of its pathway. Arrows are two-way because the pipeline did not curate directions.

reaction | equation | compartment | EC | gene rule | PMID
S-adenosyl-L-methionine:3-(all-trans-octaprenyl)benzene-1,2-diol 2-O-methyltransferase | H(+) + 2-methoxy-6-(all-trans-octaprenyl)phenol + S-adenosyl-L-homocysteine <=> S-adenosyl-L-methionine + 3-(all-trans-octaprenyl)benzene-1,2-diol | intracellular | 2.1.1.222, 2.1.1.64 | APA12_11260 | -
S-adenosyl-L-methionine:3-polyprenylcatechol 1-O-methyltransferase | H(+) + S-adenosyl-L-homocysteine + 2-Polyprenyl-6-methoxyphenol <=> S-adenosyl-L-methionine + 2-Polyprenyl-6-hydroxyphenol | intracellular | 2.1.1.222 | APA12_11260 | -
R08781 | S-adenosyl-L-homocysteine + Ubiquinone <=> S-adenosyl-L-methionine + 2-Polyprenyl-3-methyl-5-hydroxy-6-methoxy-1,4-benzoquinone | intracellular | 2.1.1.114, 2.1.1.64 | APA12_11260 | -
R05614 | H(+) + S-adenosyl-L-homocysteine + Ubiquinone-8 <=> S-adenosyl-L-methionine + 5-hydroxy-6-methoxy-3-methyl-2-octaprenyl-1,4-benzoquinone | intracellular | 2.1.1.64 | APA12_11260 | -
R06859 | H(+) + Phylloquinone + S-adenosyl-L-homocysteine <=> S-adenosyl-L-methionine + demethylphylloquinone | intracellular | 2.1.1.163 | APA12_12350 | -
S-adenosyl-L-methione:demethylmenaquinone methyltransferase | H(+) + S-adenosyl-L-homocysteine + Menaquinone <=> S-adenosyl-L-methionine + 2-Demethylmenaquinone | intracellular | 2.1.1.163 | APA12_12350 | -
R08774 | S-adenosyl-L-homocysteine + 2-Polyprenyl-3-methyl-6-methoxy-1,4-benzoquinone <=> S-adenosyl-L-methionine + 2-Polyprenyl-6-methoxy-1,4-benzoquinone | intracellular | 2.1.1.201 | APA12_12350 | -
R08773 | H2O + 2-Polyprenyl-6-methoxy-1,4-benzoquinone <=> dioxygen + 2-Polyprenyl-6-methoxyphenol | intracellular | 1.14.13.- | APA12_17730 | -
R04989 | 2-methoxy-6-(all-trans-octaprenyl)phenol + dioxygen + NADPH <=> 6-methoxy-2-octaprenyl-1,4-benzoquinone + H2O + NADP(+) | intracellular | 1.14.13.- | APA12_17730 | -
methyltransferase | H(+) + S-adenosyl-L-homocysteine + 2-Octaprenyl-3-methyl-6-methoxy-1,4-benzoquinone <=> S-adenosyl-L-methionine + 6-methoxy-2-octaprenyl-1,4-benzoquinone | intracellular | 2.1.1.163, 2.1.1.201 | APA12_12350 | -
L-tyrosine:2-oxoglutarate aminotransferase | 2-oxoglutarate + L-tyrosine zwitterion <=> 3-(4-hydroxyphenyl)pyruvate + L-glutamate | intracellular | 2.6.1.1, 2.6.1.5, 2.6.1.57, 2.6.1.9 | APA12_19530 or APA12_19540 or APA12_20750 or APA12_23090 | -
Polyisopentenylpyrolinate:4-hydroxybenzoate nonaprenyltransferase | H(+) + diphosphate(3-) + 4-Hydroxy-3-polyprenylbenzoate <=> 4-hydroxybenzoate + all-trans-Polyprenyl diphosphate | intracellular | 2.5.1.-, 2.5.1.39 | APA12_17250 | -
all-trans-octaprenyl-diphosphate:4-hydroxybenzoate 3-octaprenyltransferase | 4-hydroxybenzoate + all-trans-Octaprenyl diphosphate <=> diphosphate(3-) + 4-hydroxy-3-octaprenylbenzoate | intracellular | 2.5.1.-, 2.5.1.39 | APA12_17250 | -

Subsystem: Ubiquinone and other terpenoid-quinone biosynthesis